Gut microbiome atlas model msp_0154: D-Glutamine and D-glutamate metabolism
Organism: Fusicatenibacter saccharivorans (metagenomic species pangenome msp_0154)
3 reactions.
The model file names no subsystems; reactions are grouped by the subsystem or pathway that their identifiers have in BiGG, VMH, KEGG or MetaCyc, so a group may be only a fragment of its pathway.

- L-Glutamate <=> D-Glutamate in the cytosol. L-Glutamate racemase (EC 5.1.1.3), no gene assigned.
- ATP + D-Glutamate + UDP-N-acetylmuramoyl-L-alanine => ADP + Phosphate + H+ + UDP-N-acetylmuramoyl-L-alanyl-D-glutamate in the cytosol. UDP-N-acetylmuramoyl-L-alanine:D-glutamate ligase(ADP-forming) (EC 6.3.2.9), no gene assigned.
- ATP + L-Alanine + UDP-MurNAc => ADP + Phosphate + H+ + UDP-N-acetylmuramoyl-L-alanine in the cytosol. UDP-N-acetylmuramate:L-alanine ligase (ADP-forming) (EC 6.3.2.8), no gene assigned.